Redox Metabolism in an organism or community that the file does not name
Subsystem of 459 (emmaatlls/git_repository_emma), a genome-scale metabolic model of an organism or community that the file does not name. It holds 4 reactions and 6 genes.
The model file names no subsystems; reactions are grouped by the subsystem or pathway that their identifiers have in BiGG, VMH, KEGG or MetaCyc, so a group may be only a fragment of its pathway.

- Hydrogen peroxide + Methanol -> Formaldehyde + 2 H2O in the cytosol. Peroxidase (multiple substrates) (EC 1.11.1.21, 1.11.1.6, 1.11.1.7), encoded by FOINLA_00538.
- Formaldehyde + H2O + NAD+ -> Formate + 2 H+ + NADH in the cytosol. Aldehyde dehydrogenase  formaldehyde  NAD (EC 1.2.1.46), encoded by FOINLA_00408 or FOINLA_01887.
- Carboxymycobactin T (R=8 carbon, final carbon is carboxyl group) [cytosol] + Iron (Fe3+) [extracellular space] -> Iron(III) chelated carboxymycobactin T (R=8 carbon, final carbon is carboxyl group) [cytosol]. CMCBTFL, encoded by FOINLA_00084 and FOINLA_00539 and FOINLA_00911.
- Iron(III) chelated carboxymycobactin T (R=8 carbon, final carbon is carboxyl group) -> Carboxymycobactin T (R=8 carbon, final carbon is carboxyl group) + Iron (Fe3+) + H+ in the cytosol. CMCBTFU, encoded by FOINLA_00084 and FOINLA_00539 and FOINLA_00911.

Genes: FOINLA_00408, FOINLA_01887, FOINLA_00084, FOINLA_00539, FOINLA_00911, FOINLA_00538